Alanine, aspartate and glutamate metabolism in Saccharomyces cerevisiae S288C
Subsystem of Model Exported from COBRA Toolbox (hongzhonglu/yeast_GEM_multi_omics_analysis), a genome-scale metabolic model of Saccharomyces cerevisiae S288C. It holds 12 reactions and 13 genes.

1. alanine glyoxylate aminotransferase
   glyoxylate + L-alanine → L-glycine + pyruvate  (cytoplasm)
   Genes: AGX1 [YFL030W]

2. L-Alanine:2-oxoglutarate aminotransferase
   2-oxoglutarate + L-alanine ⇌ L-glutamate + pyruvate  (cytoplasm)
   Genes: ALT2 [YDR111C]
   Note: added after new annotation (PR #142)

3. aspartate transaminase
   2-oxoglutarate + L-aspartate ⇌ L-glutamate + oxaloacetate  (cytoplasm)
   Genes: AAT2 [YLR027C]

4. glutamine synthetase
   ammonium + ATP + L-glutamate → ADP + H+ + L-glutamine + phosphate  (cytoplasm)
   Genes: GLN1 [YPR035W]

5. asparagine synthase (glutamine-hydrolysing)
   ATP + H2O + L-aspartate + L-glutamine → AMP + diphosphate + H+ + L-asparagine + L-glutamate  (cytoplasm)
   Genes: ASN2 [YGR124W] or ASN1 [YPR145W]

6. glutamate synthase (NADH2)
   2-oxoglutarate + H+ + L-glutamine + NADH → 2 L-glutamate + NAD  (cytoplasm)
   Genes: GLT1 [YDL171C]

7. aspartate transaminase
   2-oxoglutarate + L-aspartate ⇌ L-glutamate + oxaloacetate  (cytoplasm)
   Genes: AAT2 [YLR027C]

8. L-alanine transaminase
   2-oxoglutarate + L-alanine ⇌ L-glutamate + pyruvate  (cytoplasm)
   Genes: ALT1 [YLR089C]

9. Monoamide of a dicarboxylic acid amidohydrolase
   H2O + 2-Oxoglutaramate ⇌ 2-oxoglutarate + ammonium  (cytoplasm)
   Genes: NIT3 [YLR351C]
   Note: added after new annotation (PR #142)

10. 4-aminobutyrate transaminase
   2-oxoglutarate + gamma-aminobutyrate → L-glutamate + succinic semialdehyde  (cytoplasm)
   Genes: UGA1 [YGR019W]

11. succinate-semialdehyde dehydrogenase (NADP)
   H2O + NADP(+) + succinic semialdehyde → 2 H+ + NADPH + succinate  (cytoplasm)
   Genes: UGA2 [YBR006W]

12. glutamate dehydrogenase (NADP)
   2-oxoglutarate + ammonium + H+ + NADPH → H2O + L-glutamate + NADP(+)  (cytoplasm)
   Genes: GDH3 [YAL062W] or GDH1 [YOR375C]